One subsystem of coreModel_gimme_rna (diCenzo-GC/Tn-Core), a genome-scale metabolic model of an organism or community that the file does not name: 21 reactions and 22 genes.
The model file names no subsystems; reactions are grouped by the subsystem or pathway that their identifiers have in BiGG, VMH, KEGG or MetaCyc, so a group may be only a fragment of its pathway.

1. L-Alanyl-tRNA(Ala) synthetase, EC 6.1.1.7
   H+ + ATP + L-Alanine + tRNA(Ala) => PPi + AMP + L-Alanyl-tRNA  (cytosol)
   Genes: smc00475
   Note: PROTEIN_ASSOCIATION:Sc00475;PROTEIN_CLASS:6.1.1.7

2. L-Arginyl-tRNA(Arg) synthetase, EC 6.1.1.19
   H+ + ATP + L-Arginine + tRNA(Arg) => PPi + AMP + L-Arginyl-tRNA  (cytosol)
   Genes: smc02073
   Note: PROTEIN_ASSOCIATION:argS;PROTEIN_CLASS:6.1.1.19

3. L-Aspartyl-tRNA(Asn) synthetase, EC 6.1.1.23
   H+ + ATP + L-Aspartate + tRNA(Asp) => PPi + AMP + Asp-tRNA(Asn)  (cytosol)
   Genes: unknown gene
   Note: PROTEIN_ASSOCIATION:Unknown;PROTEIN_CLASS:6.1.1.23

4. L-Aspartyl-tRNA(Asn) amidotransferase, EC 6.3.5.6
   ATP + H2O + L-Asparagine + Asp-tRNA(Asn) => H+ + ADP + Phosphate + L-Glutamate + Asn-tRNA(Asn)  (cytosol)
   Genes: smc01350 and smc01352 and smc01353
   Note: PROTEIN_ASSOCIATION:(gatB and gatA and gatC);PROTEIN_CLASS:6.3.5.6

5. L-Glutamyl-tRNA(Gln) synthetase, EC 6.1.1.24
   H+ + ATP + L-Glutamate + tRNA(Gln) => PPi + AMP + Glu-tRNA(Gln)  (cytosol)
   Genes: unknown gene
   Note: PROTEIN_ASSOCIATION:Unknown;PROTEIN_CLASS:6.1.1.23

6. L-Glutamyl-tRNA(Gln) amidotransferase, EC 6.3.5.7
   ATP + H2O + L-Glutamine + Glu-tRNA(Gln) => H+ + ADP + Phosphate + L-Glutamate + Gln-tRNA(Gln)  (cytosol)
   Genes: smc01350 and smc01352 and smc01353
   Note: PROTEIN_ASSOCIATION:(gatB and gatA and gatC);PROTEIN_CLASS:6.3.5.7

7. L-Aspartyl-tRNA(Asp) synthetase, EC 6.1.1.12, 6.1.1.23
   H+ + ATP + L-Aspartate + tRNA(Asp) => PPi + AMP + L-Aspartyl-tRNA(Asp)  (cytosol)
   Genes: smc01756
   Note: PROTEIN_ASSOCIATION:aspS;PROTEIN_CLASS:6.1.1.12

8. L-Cysteinyl-tRNA(Cys) synthetase, EC 6.1.1.16
   H+ + ATP + L-Cysteine + tRNA(Cys) => PPi + AMP + L-Cysteinyl-tRNA(Cys)  (cytosol)
   Genes: smc02551
   Note: PROTEIN_ASSOCIATION:cysS;PROTEIN_CLASS:6.1.1.16

9. L-Glycyl-tRNA(Gly) synthetase, EC 6.1.1.14
   Glycine + H+ + ATP + tRNA(Gly) => PPi + AMP + Glycyl-tRNA(Gly)  (cytosol)
   Genes: smc00851 and smc00855
   Note: PROTEIN_ASSOCIATION:(GlyS and GlyQ);PROTEIN_CLASS:6.1.1.14

10. L-Isoleucyl:tRNA(Ile) synthetase, EC 6.1.1.5
   H+ + ATP + L-Isoleucine + tRNA(Ile) => PPi + AMP + L-Isoleucyl-tRNA(Ile)  (cytosol)
   Genes: smc00908
   Note: PROTEIN_ASSOCIATION:ileS;PROTEIN_CLASS:6.1.1.5

11. L-Leucyl-tRNA(Leu) synthetase, EC 6.1.1.4
   H+ + ATP + L-Leucine + tRNA(Leu) => PPi + AMP + L-Leucyl-tRNA  (cytosol)
   Genes: smc02804
   Note: PROTEIN_ASSOCIATION:leuS;PROTEIN_CLASS:6.1.1.4

12. L-Lysyl-tRNA(Lys) synthetase, EC 6.1.1.6
   H+ + ATP + L-Lysine + tRNA(Lys) => PPi + AMP + L-Lysyl-tRNA  (cytosol)
   Genes: smc03173
   Note: PROTEIN_ASSOCIATION:lysS;PROTEIN_CLASS:6.1.1.6

13. L-Methionyl-tRNA(Met) synthetase, EC 6.1.1.10
   H+ + ATP + L-Methionine + tRNA(Met) => PPi + AMP + L-Methionyl-tRNA  (cytosol)
   Genes: smc01192
   Note: PROTEIN_ASSOCIATION:metG;PROTEIN_CLASS:6.1.1.10

14. L-Phenylalanyl-tRNA(Phe) synthetase, EC 6.1.1.20
   H+ + ATP + L-Phenylalanine + tRNA(Phe) => PPi + AMP + L-Phenylalanyl-tRNA(Phe)  (cytosol)
   Genes: smc00365 and smc00366
   Note: PROTEIN_ASSOCIATION:(PheS and PheT);PROTEIN_CLASS:6.1.1.20

15. L-Prolyl-tRNA(Pro) synthetase, EC 6.1.1.15
   H+ + ATP + L-Proline + tRNA(Pro) => PPi + AMP + L-Prolyl-tRNA(Pro)  (cytosol)
   Genes: smc01934
   Note: PROTEIN_ASSOCIATION:proS;PROTEIN_CLASS:6.1.1.15

16. L-Seryl-tRNA(Ser) synthetase, EC 6.1.1.11
   H+ + ATP + L-Serine + tRNA(Ser) => PPi + AMP + L-Seryl-tRNA(Ser)  (cytosol)
   Genes: smc02064
   Note: PROTEIN_ASSOCIATION:serS;PROTEIN_CLASS:6.1.1.11

17. L-Threonyl-tRNA(Thr) synthetase, EC 6.1.1.3
   L-Threonine + H+ + ATP + tRNA(Thr) => PPi + AMP + L-Threonyl-tRNA(Thr)  (cytosol)
   Genes: smc01010
   Note: PROTEIN_ASSOCIATION:thrS;PROTEIN_CLASS:6.1.1.3

18. L-Tryptophanyl-tRNA(Trp) synthetase, EC 6.1.1.2
   H+ + ATP + L-Tryptophan + tRNA(Trp) => PPi + AMP + L-Tryptophanyl-tRNA(Trp)  (cytosol)
   Genes: smc01121
   Note: PROTEIN_ASSOCIATION:trpS;PROTEIN_CLASS:6.1.1.2

19. L-Tyrosyl-tRNA(Tyr) synthetase, EC 6.1.1.1
   H+ + ATP + L-Tyrosine + tRNA(Tyr) => PPi + AMP + L-Tyrosyl-tRNA(Tyr)  (cytosol)
   Genes: smc00526
   Note: PROTEIN_ASSOCIATION:tyrS;PROTEIN_CLASS:6.1.1.1

20. L-Valyl-tRNA(Val) synthetase, EC 6.1.1.9
   H+ + ATP + L-Valine + tRNA(Val) => PPi + AMP + L-Valyl-tRNA(Val)  (cytosol)
   Genes: smc02080
   Note: PROTEIN_ASSOCIATION:valS;PROTEIN_CLASS:6.1.1.9

21. L-Histidyl-tRNA(His) synthetase, EC 6.1.1.21
   H+ + ATP + L-Histidine + tRNA(His) => PPi + AMP + L-Histidyl-tRNA(His)  (cytosol)
   Genes: smc00919
   Note: PROTEIN_ASSOCIATION:hisS;PROTEIN_CLASS:6.1.1.21

Genes: smc00475, smc02073, smc01350, smc01352, smc01353, smc01756, smc02551, smc00851, smc00855, smc00908, smc02804, smc03173, smc01192, smc00365, smc00366, smc01934, smc02064, smc01010, smc01121, smc00526, smc02080, smc00919

Subsystem: Aminoacyl-tRNA biosynthesis